Burkholderia.gladioli_8_model (LanCong07/maize): genome-scale metabolic model of Burkholderia gladioli
File Burkholderia.gladioli_8_model.json in the GitHub repository LanCong07/maize.

The model has 761 reactions, 614 metabolites and 82 genes. Metabolites by compartment: cytosol 403, extracellular space 125, periplasm 86.
The model file names no subsystems; reactions are grouped by the subsystem or pathway that their identifiers have in BiGG, VMH, KEGG or MetaCyc, so a group may be only a fragment of its pathway.

Subsystems (reactions, genes):
- Reactions with no subsystem: 129, 2
- Transport, Inner Membrane: 67, 11
- Transport: 45, 4
- Fatty Acid Metabolism: 40, 3
- Transport, Outer Membrane Porin: 39, 1
- Alternate Carbon Metabolism: 32, 12
- Transport, Outer Membrane: 25, 1
- Nucleotide Salvage Pathway: 25, 5
- Membrane Lipid Metabolism: 16, 2
- Cofactor and Prosthetic Group Biosynthesis: 14, 3
- Purine and Pyrimidine Biosynthesis: 13, 3
- Transport, solvent extrusion: 13, 2
- Oxidative Phosphorylation: 12, 4
- Citric Acid Cycle: 11, 7
- Transport, extracellular: 11, 0
- Lysine metabolism: 10, 3
- Cell Envelope Biosynthesis: 10, 0
- ATP-driven transport: 10, 1
- Inorganic Ion Transport and Metabolism: 10, 4
- Murein Recycling: 9, 0
- Xenobiotic tolerance: 9, 1
- Pyruvate metabolism: 8, 3
- Aromatic Compounds Degradation, B Ketoadipate pathway: 7, 2
- Aromatic Compound degradation: 7, 2
- Arginine and proline metabolism: 7, 4
- Glycolysis / Gluconeogenesis: 7, 5
- Nitrogen metabolism: 6, 2
- Valine, leucine and isoleucine degradation: 6, 1
- Starch and sucrose metabolism: 6, 2
- Aromatic Compounds Degradation, Nicotinic acid pathway: 5, 0
- Alternate Carbon and Nitrogen source, Amines and Polyamines Metabolism: 5, 1
- Pentose phosphate pathway: 5, 0
- Folate Metabolism: 5, 1
- Murein Biosynthesis: 5, 1
- Amino Acid Metabolism: 4, 1
- Fatty Acid Degradation: 4, 1
- PHAs Metabolism: 4, 0
- Tyrosine, Tryptophan, and Phenylalanine Metabolism: 4, 2
- Butanoate metabolism: 4, 3
- Nucleotide Metabolism: 4, 1
- Carbohydrates and related molecules: 4, 1
- Sterol Biosynthesis: 4, 0
- Exchange and demand reactions: 4, 0
- Lipids: 3, 1
- Transport of unknown mechanism: 3, 0
- Methionine Metabolism: 3, 2
- Cell Envelope Biosynthesis, Cellulose Metabolism: 3, 0
- Glycine and Serine Metabolism: 3, 1
- Glutamate metabolism: 3, 2
- Benzoate degradation: 2, 0
- Alternate Carbon, Ascorbate and Aldarate Metabolism: 2, 1
- Vitamins and Cofactor Biosynthesis: 2, 0
- Carbohydrate Metabolism: 2, 0
- TCA cycle: 2, 1
- Redox Metabolism: 2, 2
- Tryptophan metabolism: 2, 2
- Methylglyoxal Metabolism: 2, 3
- Other Amino Acid Metabolism: 2, 1
- Threonine and Lysine Metabolism: 2, 2
- Alanine and Aspartate Metabolism: 2, 2
- Glyoxylate Metabolism: 2, 1
- Glyoxylate and dicarboxylate metabolism: 2, 0
- Phenylalanine, tyrosine and tryptophan biosynthesis: 2, 0
- Anaplerotic Reactions: 2, 1
- Diffusion: 1, 0
- Glycolysis/Gluconeogensis/Butanoate metabolism: 1, 0
- Amino acid metabolism: Valine, Leucine and Isoleucine biosynthesis: 1, 1
- Riboflavin metabolism: 1, 0
- Propanoate metabolism: 1, 0
- Alternate Carbon, Butanediol Metabolism: 1, 0
- IMP Biosynthesis: 1, 0
- Ubiquinone Biosynthesis: 1, 0
- Cysteine Metabolism: 1, 1
- Amino acids and related molecules: 1, 0
- Urea cycle/amino group metabolism: 1, 0
- Alanine, aspartate and glutamate metabolism: 1, 1
- Purine metabolism: 1, 0
- ROS Detoxification: 1, 2
- Pyrimidine Biosynthesis: 1, 0
- Transport, ABC system: 1, 1
- Fatty acid activation: 1, 0
- Methane metabolism: 1, 2
- Iron uptake and metabolism: 1, 0
- One carbon pool by folate: 1, 0
- Cofactor and Prosthetic Group Metabolism: 1, 0
- Glycolysis: 1, 2
- Membrane Metabolism: 1, 0
- Glycerolipid metabolism: 1, 1
- Lipid Metabolism: 1, 0
- Terpenoid backbone biosynthesis: 1, 0
- L-alpha-aminoadipic acid (L-AAA) biosynthesis: 1, 0
- Valine, leucine, and isoleucine metabolism: 1, 1
- Channel-type facilitator: 1, 1
- NO3 transport: 1, 1
- Central Metabolism: 1, 0
- Lysine degradation: 1, 1
- Stickland Reaction: 1, 0
- Glutathione metabolism: 1, 1
- Gluconeogenesis: 1, 2
- Calvin cycle/Pentose phosphate pathway: 1, 0
- Purine metabolism (De novo): 1, 0
- Histidine metabolism: 1, 0
- Oxidoreduction of electron transfer metabolites: 1, 1
- MAL transport: 1, 0
- Folate biosynthesis: 1, 0
- Thiamine metabolism: 1, 0
- Pyrimidine metabolism: 1, 0
- PEP-dependent transporter: 1, 0
- Aminosugar metabolism: 1, 0
- UREA CYCLE: 1, 1
- Nucleotides and nucleic acids: 1, 0
- Biomass and maintenance functions: 1, 0

Biomass reaction Biomass reaction: 0.000223 10-Formyltetrahydrofolate + 0.513689 L-Alanine + 0.000223 S-Adenosyl-L-methionine + 0.295792 L-Arginine + 0.241055 L-Asparagine + 0.241055 L-Aspartate + 54.1248 ATP + 0.005205 Calcium + 0.005205 Chloride + 0.000576 Coenzyme A + 0.0001 Co2+ + 0.133508 CTP + 0.000709 Copper + 0.09158 L-Cysteine + 0.026166 DATP + 0.027017 DCTP + 0.027017 DGTP + 0.026166 DTTP + 0.000223 Flavin adenine dinucleotide oxidized + 0.006715 Fe2+ + 0.007808 Iron (Fe3+) + 0.26316 L-Glutamine + 0.26316 L-Glutamate + 0.612638 Glycine + 0.215096 GTP + 48.6015 H2O + 0.094738 L-Histidine + 0.290529 L-Isoleucine + 0.195193 Potassium + 0.450531 L-Leucine + 0.343161 L-Lysine + 0.153686 L-Methionine + 0.008675 Magnesium + 0.000223 5,10-Methylenetetrahydrofolate + 0.000691 Manganese + 0.0001 Menaquinol 8 + 0.001831 Nicotinamide adenine dinucleotide + 0.000447 Nicotinamide adenine dinucleotide phosphate + 0.185265 L-Phenylalanine + 0.221055 L-Proline + 0.000223 Pyridoxal 5'-phosphate + 0.000223 Riboflavin C17H20N4O6 + 0.215792 L-Serine + 0.004338 Sulfate + 0.000223 5,6,7,8-Tetrahydrofolate + 0.000223 Thiamine diphosphate + 0.253687 L-Threonine + 0.056843 L-Tryptophan + 0.137896 L-Tyrosine + 0.1 Undecaprenyl-diphospho-N-acetylmuramoyl-(N-acetylglucosamine)-L-ala-D-glu-meso-2,6-diaminopimeloyl-D-ala-D-ala + 0.144104 UTP + 0.423162 L-Valine + 0.000341 Zinc => 53.95 ADP + 53.95 H+ + 53.9457 Phosphate + 0.773903 Diphosphate